One subsystem of 645463.57 (emmamglass/PATHGENN), a genome-scale metabolic model of Clostridioides difficile R20291: 3 reactions and 4 genes.
The model file names no subsystems; reactions are grouped by the subsystem or pathway that their identifiers have in BiGG, VMH, KEGG or MetaCyc, so a group may be only a fragment of its pathway.
Identifiers like hwc:Hqrw_3305 are KEGG genes, often of other species, which seem to stand in for this genome's matching genes.

- BIOT + ATP => Biotinyl-5-AMP + PPi in the cytosol. Biotin:CoA ligase (AMP-forming) (EC 6.2.1.11, 6.3.4.10, 6.3.4.11), encoded by hwc:Hqrw_3305 or wci:WS105_0555 or cdc:CD196_3349.
- Apo-[carboxylase] + Biotinyl-5-AMP <=> Holo-[carboxylase] + AMP + 2 H+ in the cytosol. Biotinyl-5'-AMP:apo-[carboxylase] ligase (AMP-forming) (EC 6.3.4.10, 6.3.4.11, 6.3.4.15), encoded by hwc:Hqrw_3305 or wci:WS105_0555 or cdc:CD196_3349.
- 7-8-Diaminononanoate + ATP + CO2 => Dethiobiotin + ADP + Phosphate + 3 H+ in the cytosol. 7,8-Diaminononanoate:carbon-dioxide cyclo-ligase (EC 6.3.3.3), encoded by sgl:SG1466.

Genes: hwc:Hqrw_3305, wci:WS105_0555, cdc:CD196_3349, sgl:SG1466

Subsystem: Biotin metabolism